skm_prot (Jeanne-Got/conquests): Exchange and demand reactions
Organism: an organism or community that the file does not name
144 reactions.

Boundary reactions, lysosome, leaves the system: protein-linked asparagine residue (N-glycosylation site).
Boundary reactions, mitochondrion, leaves the system: dATP(4-); dCTP; dGTP; dTTP(4-).
Boundary reactions, nucleus, leaves the system: dATP(4-); dCTP; dGTP; dTTP(4-); gamma-aminobutyric acid.
Boundary reactions, Golgi apparatus, leaves the system: ((N-acetyl-D-glucosaminyl)5-(alpha-D-mannosyl)2-beta-D-mannosyl-diacetylchitobiosyl)-L-asparagine (protein).
Boundary reactions, cytoplasm, leaves the system: spermine(4+); folic acid.
Boundary reactions, cytoplasm, both ways: L-citrulline; oleoyl-CoA(4-); tRNA.
Boundary reactions, extracellular space, leaves the system: 10-formyltetrahydrofolate(2-); 2-hydroxybutyric acid; 2-methylcitrate(3-); 3,4-dihydroxyphenylethyleneglycol; 3',5'-cyclic GMP(1-); (S)-3-aminoisobutyric acid; 1-methyl-4-imidazoleacetic acid; 17beta-hydroxy-5alpha-androstan-3-one; 5alpha-Dihydrotestosterone glucuronide; all-cis-docosa-7,10,13,16-tetraenoic acid; beta-alanine; androsterone; androsterone 3-glucosiduronic acid; L-ascorbate; ATP(4-); (+)-alpha-tocopherol; bilirubin(2-); 3',5'-cyclic AMP(1-); beta-carotene; carbon monoxide; N-acylsphingosine 1-phosphate(2-); hydrogen cyanide; diglyceride; (4Z,7Z,10Z,13Z,16Z)-docosa-4,7,10,13,16-pentaenoic acid; all-cis-icosa-8,11,14-trienoate; 2,6 dimethylheptanoyl carnitine; icosatetraenoic acid; alpha-Neu5Ac-(2->3)-beta-D-Gal (1->4)-[alpha-L-Fuc-(1->3)]-beta-D-GlcNAc-(1->3)-beta-D-Gal-(1->4)-beta-D-Glc-(1<->1')-Cer; D-glucopyranose; L-gamma-glutamyl-L-alanine; glycerate; alpha-Neu5Ac-(2->8)-alpha-Neu5Ac-(2->3)-beta-Gal-(1->3)-beta-GalNAc-(1->4)-[alpha-Neu5Ac-(2->3)]-beta-Gal-(1->4)-beta-Glc-(1<->1')-Cer; iodide; leukotriene A4(1-); leukotriene B4(1-); leukotriene F4; monoglyceride; N-Acetyl-beta-D-glucosaminyl-1,2-alpha-D-mannosyl-1,3-(N-acetyl-beta-D-glucosaminyl-1,2-alpha-D-mannosyl-1,6)-(N-acetyl-beta-D-glucosaminyl-1,4)-beta-D-mannosyl-1,4-N-acetyl-beta-D-glucosaminyl-R; noradrenaline; superoxide; phosphatidylcholine; phosphatidylethanolamine; phosphatidylglycerol(1-); N(2)-phenylacetyl-L-glutaminate; phytanate; prostaglandin E2(1-); prostaglandin F2alpha(1-); phosphatidyl-L-serine(1-); All-trans-Retinol; fatty acid anion; (S)-3-sulfonatolactate(2-); sphingosylphosphocholine acid; sphinganine 1-phosphate(1-); sphingosine 1-phosphate(1-); all-cis-octadeca-6,9,12,15-tetraenoic acid; triglyceride; thiocyanate; all-cis-5,8,11,14,17-icosapentaenoate; testosterone; testosterone 17-glucosiduronic acid; UTP(4-); trans-vaccenate; calciol; 16-hydroxypalmitate; cholesterol ester; FAD; uroporphyrinogen I(8-); coproporphyrinogen I(4-); prostaglandin H2(1-); L-citrulline; prostaglandin B2; maltoheptaose; 2',3'-cyclic UMP(1-); 3'-UMP(2-); 3-hydroxy butyryl carnitine; 3-hydroxyhexadecenoylcarnitine; 3-hydroxyhexadecanoylcarnitine; 3-hydroxyoctadecadienoylcarnitine; 3-hydroxyoctadecanoyl carnitine; 3-hydroxy-octadecenoyl carnitine; 3-hydroxy tetradecenoyl-7-carnitine; 3-hydroxy trans7,10-hexadecadienoyl carnitine; 3-hydroxy trans5,8tetradecadienoyl carnitine; O-decanoylcarnitine; O-butanoylcarnitine; glutaryl carnitine; O-hexanoylcarnitine; O-octanoyl-L-carnitine; O-lauroyl-L-carnitine; erucic acid; isovaleryl carnitine; O-tetradecanoyl-L-carnitine; trans-4-hydroxy-L-proline; cobamamide; sorbitol; S-sulfo-L-cysteine; FMN(3-); coenzyme Q10; ubiquinol-10; 3-(4-hydroxyphenyl)pyruvate; 3-methyl-2-oxobutanoate; 4-methyl-2-oxopentanoate; 5-oxoprolinate; 5-amino-1-(5-phospho-D-ribosyl)imidazole-4-carboxamide(2-); 5'-xanthylate(2-); dCMP(2-); 3'-S-hydroxy-pravastatin; 3'-S-hydroxy-pravastatin-tetranor; AM4N9 (cyclosporine); AM4N (cyclosporine); AM9 (cyclosporine); cyclosporine; deoxy-fluvastatin-dinor; 31-O-Desmethyl,19-Hydroxy,37, 39-Epoxy-tacrolimus; Tacrolimus; hexanoate; Phylloquinone.
Boundary reactions, extracellular space, both ways: arachidate; arachidonate; (4Z,7Z,10Z,13Z,16Z,19Z)-docosahexaenoate; palmitoleate; margarate; lignocerate; octanoate; pentadecanoic acid; 7,9-dihydro-1H-purine-2,6,8(3H)-trione; decanoate.
Boundary reactions, cytoplasm, enters the system: other component of biomass.